model (cdalldorf/coralme): Cell Envelope Biosynthesis
Organism: an organism or community that the file does not name
110 reactions and 48 genes.
The model file names no subsystems; reactions are grouped by the subsystem or pathway that their identifiers have in BiGG, VMH, KEGG or MetaCyc, so a group may be only a fragment of its pathway.

- Acetoacetyl-ACP + H+ + NADPH <=> (3R)-3-Hydroxyacyl-[acyl-carrier protein] + NADP+ in the cytosol. 3-oxoacyl-[acyl-carrier-protein] reductase (n-C4:0) (EC 1.1.1.100), encoded by G_PA14_25660.
- (3R)-3-Hydroxyacyl-[acyl-carrier protein] => But-2-enoyl-[acyl-carrier protein] + H2O in the cytosol. 3-hydroxyacyl-[acyl-carrier-protein] dehydratase (n-C4:0) (EC 4.2.1.58, 4.2.1.59), encoded by G_PA14_17190.
- But-2-enoyl-[acyl-carrier protein] + H+ + NADH => Butyryl-ACP (n-C4:0ACP) + NAD+ in the cytosol. Enoyl-[acyl-carrier-protein] reductase (NADH) (n-C4:0) (EC 2.3.1.-, 1.3.1.10, 1.3.1.9), encoded by G_PA14_41170.
- Butyryl-ACP (n-C4:0ACP) + H+ + Malonyl-[acyl-carrier protein] => 3-Oxohexanoyl-[acyl-carrier protein] + Acyl carrier protein + CO2 in the cytosol. 3-oxoacyl-[acyl-carrier-protein] synthase (n-C6:0) (EC 2.3.1.86, 2.3.1.179, 2.3.1.41), encoded by G_PA14_25690 or G_PA14_43690 or G_PA14_46490.
- 3-Oxohexanoyl-[acyl-carrier protein] + H+ + NADPH <=> (R)-3-Hydroxyhexanoyl-[acyl-carrier protein] + NADP+ in the cytosol. 3-oxoacyl-[acyl-carrier-protein] reductase (n-C6:0) (EC 1.1.1.100, 2.3.1.-, 2.3.1.85, 2.3.1.86), encoded by G_PA14_25660.
- (R)-3-Hydroxyhexanoyl-[acyl-carrier protein] => H2O + Trans-Hex-2-enoyl-[acyl-carrier protein] in the cytosol. 3-hydroxyacyl-[acyl-carrier-protein] dehydratase (n-C6:0) (EC 2.3.1.-, 2.3.1.85, 2.3.1.86, 4.2.1.58, 4.2.1.59), encoded by G_PA14_17190.
- H+ + NADH + Trans-Hex-2-enoyl-[acyl-carrier protein] => Hexanoyl-ACP (n-C6:0ACP) + NAD+ in the cytosol. Enoyl-[acyl-carrier-protein] reductase (NADH) (n-C6:0) (EC 2.3.1.-, 1.3.1.10, 1.3.1.9), encoded by G_PA14_41170.
- H+ + Hexanoyl-ACP (n-C6:0ACP) + Malonyl-[acyl-carrier protein] => 3-Oxooctanoyl-[acyl-carrier protein] + Acyl carrier protein + CO2 in the cytosol. 3-oxoacyl-[acyl-carrier-protein] synthase (n-C8:0) (EC 2.3.1.86, 2.3.1.179, 2.3.1.41), encoded by G_PA14_25690 or G_PA14_43690 or G_PA14_46490.
- 3-Oxooctanoyl-[acyl-carrier protein] + H+ + NADPH <=> (R)-3-Hydroxyoctanoyl-[acyl-carrier protein] + NADP+ in the cytosol. 3-oxoacyl-[acyl-carrier-protein] reductase (n-C8:0) (EC 1.1.1.100, 2.3.1.-, 2.3.1.85, 2.3.1.86), encoded by G_PA14_25660.
- (R)-3-Hydroxyoctanoyl-[acyl-carrier protein] => H2O + Trans-Oct-2-enoyl-[acyl-carrier protein] in the cytosol. 3-hydroxyacyl-[acyl-carrier-protein] dehydratase (n-C8:0) (EC 2.3.1.-, 2.3.1.85, 2.3.1.86, 4.2.1.58, 4.2.1.59, 4.2.1.61), encoded by G_PA14_17190.
- H+ + NADH + Trans-Oct-2-enoyl-[acyl-carrier protein] => NAD+ + Octanoyl-ACP (n-C8:0ACP) in the cytosol. Enoyl-[acyl-carrier-protein] reductase (NADH) (n-C8:0) (EC 2.3.1.-, 1.3.1.10, 1.3.1.9), encoded by G_PA14_41170.
- H+ + Malonyl-[acyl-carrier protein] + Octanoyl-ACP (n-C8:0ACP) => 3-Oxodecanoyl-[acyl-carrier protein] + Acyl carrier protein + CO2 in the cytosol. 3-oxoacyl-[acyl-carrier-protein] synthase (n-C10:0) (EC 2.3.1.86, 2.3.1.179, 2.3.1.41), encoded by G_PA14_25690 or G_PA14_43690 or G_PA14_46490.
- 3-Oxodecanoyl-[acyl-carrier protein] + H+ + NADPH <=> (R)-3-Hydroxydecanoyl-[acyl-carrier protein] + NADP+ in the cytosol. 3-oxoacyl-[acyl-carrier-protein] reductase (n-C10:0) (EC 1.1.1.100, 2.3.1.-, 2.3.1.85, 2.3.1.86), encoded by G_PA14_25660.
- (R)-3-Hydroxydecanoyl-[acyl-carrier protein] => H2O + Trans-Dec-2-enoyl-[acyl-carrier protein] in the cytosol. 3-hydroxyacyl-[acyl-carrier-protein] dehydratase (n-C10:0) (EC 2.3.1.-, 2.3.1.85, 2.3.1.86, 4.2.1.58, 4.2.1.59, 4.2.1.60, 4.2.1.61), encoded by G_PA14_17190.
- H+ + NADH + Trans-Dec-2-enoyl-[acyl-carrier protein] => Decanoyl-ACP (n-C10:0ACP) + NAD+ in the cytosol. Enoyl-[acyl-carrier-protein] reductase (NADH) (n-C10:0) (EC 2.3.1.-, 1.3.1.10, 1.3.1.9), encoded by G_PA14_41170.
- Decanoyl-ACP (n-C10:0ACP) + H+ + Malonyl-[acyl-carrier protein] => 3-Oxododecanoyl-[acyl-carrier protein] + Acyl carrier protein + CO2 in the cytosol. 3-oxoacyl-[acyl-carrier-protein] synthase (n-C12:0) (EC 2.3.1.86, 2.3.1.179, 2.3.1.41), encoded by G_PA14_25690 or G_PA14_43690 or G_PA14_46490.
- 3-Oxododecanoyl-[acyl-carrier protein] + H+ + NADPH <=> (R)-3-Hydroxydodecanoyl-[acyl-carrier protein] + NADP+ in the cytosol. 3-oxoacyl-[acyl-carrier-protein] reductase (n-C12:0) (EC 1.1.1.100, 2.3.1.-, 2.3.1.85, 2.3.1.86), encoded by G_PA14_25660.
- (R)-3-Hydroxydodecanoyl-[acyl-carrier protein] => H2O + Trans-Dodec-2-enoyl-[acyl-carrier protein] in the cytosol. 3-hydroxyacyl-[acyl-carrier-protein] dehydratase (n-C12:0) (EC 2.3.1.-, 2.3.1.85, 2.3.1.86, 4.2.1.58, 4.2.1.59, 4.2.1.60, 4.2.1.61), encoded by G_PA14_17190.
- H+ + NADH + Trans-Dodec-2-enoyl-[acyl-carrier protein] => Dodecanoyl-ACP (n-C12:0ACP) + NAD+ in the cytosol. Enoyl-[acyl-carrier-protein] reductase (NADH) (n-C12:0) (EC 2.3.1.-, 1.3.1.10, 1.3.1.9), encoded by G_PA14_41170.
- Dodecanoyl-ACP (n-C12:0ACP) + H+ + Malonyl-[acyl-carrier protein] => 3-Oxotetradecanoyl-[acyl-carrier protein] + Acyl carrier protein + CO2 in the cytosol. 3-oxoacyl-[acyl-carrier-protein] synthase (n-C14:0) (EC 2.3.1.86, 2.3.1.179, 2.3.1.41), encoded by G_PA14_25690 or G_PA14_43690 or G_PA14_46490.
- 3-Oxotetradecanoyl-[acyl-carrier protein] + H+ + NADPH <=> (R)-3-Hydroxytetradecanoyl-[acyl-carrier protein] + NADP+ in the cytosol. 3-oxoacyl-[acyl-carrier-protein] reductase (n-C14:0) (EC 1.1.1.100, 2.3.1.-, 2.3.1.85, 2.3.1.86), encoded by G_PA14_25660.
- (R)-3-Hydroxytetradecanoyl-[acyl-carrier protein] => H2O + Trans-Tetradec-2-enoyl-[acyl-carrier protein] in the cytosol. 3-hydroxyacyl-[acyl-carrier-protein] dehydratase (n-C14:0) (EC 2.3.1.-, 2.3.1.85, 2.3.1.86, 4.2.1.59, 4.2.1.61), encoded by G_PA14_17190.
- H+ + NADH + Trans-Tetradec-2-enoyl-[acyl-carrier protein] => Myristoyl-ACP (n-C14:0ACP) + NAD+ in the cytosol. Enoyl-[acyl-carrier-protein] reductase (NADH) (n-C14:0) (EC 2.3.1.-, 1.3.1.10, 1.3.1.9), encoded by G_PA14_41170.
- H+ + Malonyl-[acyl-carrier protein] + Myristoyl-ACP (n-C14:0ACP) => 3-Oxohexadecanoyl-[acyl-carrier protein] + Acyl carrier protein + CO2 in the cytosol. 3-oxoacyl-[acyl-carrier-protein] synthase (n-C16:0) (EC 2.3.1.86, 2.3.1.179, 2.3.1.41), encoded by G_PA14_25690 or G_PA14_43690 or G_PA14_46490.
- 3-Oxohexadecanoyl-[acyl-carrier protein] + H+ + NADPH <=> R-3-hydroxypalmitoyl-[acyl-carrier protein] + NADP+ in the cytosol. 3-oxoacyl-[acyl-carrier-protein] reductase (n-C16:0) (EC 1.1.1.100, 2.3.1.-, 2.3.1.85, 2.3.1.86), encoded by G_PA14_25660.
- R-3-hydroxypalmitoyl-[acyl-carrier protein] => H2O + Trans-Hexadec-2-enoyl-[acyl-carrier protein] in the cytosol. 3-hydroxyacyl-[acyl-carrier-protein] dehydratase (n-C16:0) (EC 2.3.1.-, 2.3.1.85, 2.3.1.86, 4.2.1.59, 4.2.1.61), encoded by G_PA14_17190.
- H+ + NADH + Trans-Hexadec-2-enoyl-[acyl-carrier protein] => NAD+ + Palmitoyl-ACP (n-C16:0ACP) in the cytosol. Enoyl-[acyl-carrier-protein] reductase (NADH) (n-C16:0) (EC 1.3.1.9, 1.3.1.10), encoded by G_PA14_41170.
- H+ + Malonyl-[acyl-carrier protein] + Palmitoyl-ACP (n-C16:0ACP) => 3-Oxooctadecanoyl-[acyl-carrier protein] + Acyl carrier protein + CO2 in the cytosol. 3-oxoacyl-[acyl-carrier-protein] synthase (n-C18:0) (EC 2.3.1.41), encoded by G_PA14_43690.
- 3-Oxooctadecanoyl-[acyl-carrier protein] + H+ + NADPH <=> (R)-3-Hydroxyoctadecanoyl-[acyl-carrier protein] + NADP+ in the cytosol. 3-oxoacyl-[acyl-carrier-protein] reductase (n-C18:0) (EC 1.1.1.100), encoded by G_PA14_25660.
- (R)-3-Hydroxyoctadecanoyl-[acyl-carrier protein] => H2O + Trans-octadec-2-enoyl-[acyl-carrier protein] in the cytosol. 3-hydroxyacyl-[acyl-carrier-protein] dehydratase (n-C18:0) (EC 2.3.1.-, 4.2.1.-, 4.2.1.61, 4.2.1.59), encoded by G_PA14_17190.
- H+ + NADH + Trans-octadec-2-enoyl-[acyl-carrier protein] => NAD+ + Octadecanoyl-ACP (n-C18:0ACP) in the cytosol. Enoyl-[acyl-carrier-protein] reductase (NADH) (n-C18:0) (EC 1.3.1.9, 1.3.1.10), encoded by G_PA14_41170.
- Acyl carrier protein + ATP + Tetradecanoate (n-C14:0) => AMP + Myristoyl-ACP (n-C14:0ACP) + Diphosphate in the cytosol. Acyl-[acyl-carrier-protein] synthetase (n-C14:0) (EC 6.2.1.20), encoded by G_PA14_25670.
- H2O + Myristoyl-ACP (n-C14:0ACP) => Acyl carrier protein + H+ + Tetradecanoate (n-C14:0) in the cytosol. Fatty-acyl-ACP hydrolase (EC 3.1.2.14), encoded by G_PA14_56600.
- Acyl carrier protein + ATP + Tetradecenoate (n-C14:1) => AMP + Diphosphate + Cis-tetradec-7-enoyl-[acyl-carrier protein] (n-C14:1) in the cytosol. Acyl-[acyl-carrier-protein] synthetase  (n-C14:1) (EC 6.2.1.20), encoded by G_PA14_25670.
- H+ + Malonyl-[acyl-carrier protein] + Cis-tetradec-7-enoyl-[acyl-carrier protein] (n-C14:1) => 3-oxo-cis-palm-9-eoyl-[acyl-carrier protein] + Acyl carrier protein + CO2 in the cytosol. 3-oxoacyl-[acyl-carrier-protein] synthase (n-C16:1) (EC 2.3.1.41), encoded by G_PA14_43690.
- 3-oxo-cis-palm-9-eoyl-[acyl-carrier protein] + H+ + NADPH => (R)-3-hydroxy-cis-palm-9-eoyl-[acyl-carrier protein] + NADP+ in the cytosol. 3-oxoacyl-[acyl-carrier-protein] reductase (n-C16:1) (EC 1.1.1.100), encoded by G_PA14_25660.
- (R)-3-hydroxy-cis-palm-9-eoyl-[acyl-carrier protein] => H2O + Trans-3-cis-9-palmitoleoyl-[acyl-carrier protein] in the cytosol. 3-hydroxyacyl-[acyl-carrier-protein] dehydratase (n-C16:1) (EC 4.2.1.61, 4.2.1.59), encoded by G_PA14_17190.
- H+ + NADH + Trans-3-cis-9-palmitoleoyl-[acyl-carrier protein] => Cis-hexadec-9-enoyl-[acyl-carrier protein] (n-C16:1) + NAD+ in the cytosol. Enoyl-[acyl-carrier-protein] reductase (NADH) (n-C16:1) (EC 1.3.1.9, 1.3.1.10), encoded by G_PA14_41170.
- H+ + Cis-hexadec-9-enoyl-[acyl-carrier protein] (n-C16:1) + Malonyl-[acyl-carrier protein] => 3-oxo-cis-vacc-11-enoyl-[acyl-carrier protein] + Acyl carrier protein + CO2 in the cytosol. 3-oxoacyl-[acyl-carrier-protein] synthase (n-C18:1) (EC 2.3.1.179, 2.3.1.41), encoded by G_PA14_43690.
- 3-oxo-cis-vacc-11-enoyl-[acyl-carrier protein] + H+ + NADPH => (R)-3-hydroxy-cis-vacc-11-enoyl-[acyl-carrier protein] + NADP+ in the cytosol. 3-oxoacyl-[acyl-carrier-protein] reductase (n-C18:1) (EC 1.1.1.100), encoded by G_PA14_25660.
- (R)-3-hydroxy-cis-vacc-11-enoyl-[acyl-carrier protein] => H2O + Trans-3-cis-11-vacceoyl-[acyl-carrier protein] in the cytosol. 3-hydroxyacyl-[acyl-carrier-protein] dehydratase (n-C18:1) (EC 4.2.1.61, 4.2.1.59), encoded by G_PA14_17190.
- H+ + NADH + Trans-3-cis-11-vacceoyl-[acyl-carrier protein] => NAD+ + Cis-octadec-11-enoyl-[acyl-carrier protein] (n-C18:1) in the cytosol. Enoyl-[acyl-carrier-protein] reductase (NADH) (n-C18:1) (EC 1.3.1.9, 1.3.1.10), encoded by G_PA14_41170.
- Acyl carrier protein + ATP + Hexadecanoate (n-C16:0) => AMP + Palmitoyl-ACP (n-C16:0ACP) + Diphosphate in the cytosol. Acyl-[acyl-carrier-protein] synthetase  (n-C16:0) (EC 6.2.1.20), encoded by G_PA14_25670.
- H2O + Palmitoyl-ACP (n-C16:0ACP) => Acyl carrier protein + H+ + Hexadecanoate (n-C16:0) in the cytosol. Fatty-acyl-ACP hydrolase (EC 3.1.2.14), encoded by G_PA14_56600.
- Acyl carrier protein + ATP + Hexadecenoate (n-C16:1) => AMP + Cis-hexadec-9-enoyl-[acyl-carrier protein] (n-C16:1) + Diphosphate in the cytosol. Acyl-[acyl-carrier-protein] synthetase  (n-C16:1), encoded by G_PA14_25670.
- H2O + Cis-hexadec-9-enoyl-[acyl-carrier protein] (n-C16:1) => Acyl carrier protein + H+ + Hexadecenoate (n-C16:1) in the cytosol. Fatty-acyl-ACP hydrolase (EC 3.1.2.14), encoded by G_PA14_56600.
- Acyl carrier protein + ATP + Octadecenoate (n-C18:1) => AMP + Cis-octadec-11-enoyl-[acyl-carrier protein] (n-C18:1) + Diphosphate in the cytosol. Acyl-[acyl-carrier-protein] synthetase  (n-C18:1), encoded by G_PA14_25670.
- Acyl carrier protein + ATP + Octadecanoate (n-C18:0) => AMP + Octadecanoyl-ACP (n-C18:0ACP) + Diphosphate in the cytosol. Acyl-[acyl-carrier-protein] synthetase  (n-C18:0) (EC 6.2.1.20), encoded by G_PA14_25670.
- Acyl carrier protein + ATP + Dodecanoate (n-C12:0) => AMP + Dodecanoyl-ACP (n-C12:0ACP) + Diphosphate in the cytosol. Acyl-[acyl-carrier-protein] synthetase  (n-C12:0) (EC 6.2.1.), encoded by G_PA14_25670.
- Dodecanoyl-ACP (n-C12:0ACP) + H2O => Acyl carrier protein + Dodecanoate (n-C12:0) + H+ in the cytosol. Fatty-acyl-ACP hydrolase (EC 3.1.2.21), encoded by G_PA14_56600.
- Acyl carrier protein + ATP + Decanoate (n-C10:0) => AMP + Decanoyl-ACP (n-C10:0ACP) + Diphosphate in the cytosol. Acyl-[acyl-carrier-protein] synthetase  (n-C10:0) (EC 6.2.1.20), encoded by G_PA14_25670.
- Decanoyl-ACP (n-C10:0ACP) + H2O => Acyl carrier protein + Decanoate (n-C10:0) + H+ in the cytosol. Fatty-acyl-ACP hydrolase (EC 3.1.2.21), encoded by G_PA14_56600.
- Acyl carrier protein + ATP + Octanoate (n-C8:0) => AMP + Octanoyl-ACP (n-C8:0ACP) + Diphosphate in the cytosol. Acyl-[acyl-carrier-protein] synthetase  (n-C8:0) (EC 6.2.1.), encoded by G_PA14_25670.
- H2O + Octanoyl-ACP (n-C8:0ACP) => Acyl carrier protein + H+ + Octanoate (n-C8:0) in the cytosol. Fatty-acyl-ACP hydrolase (EC 3.1.2.21), encoded by G_PA14_56600.
- H2O + Cis-tetradec-7-enoyl-[acyl-carrier protein] (n-C14:1) => Acyl carrier protein + H+ + Tetradecenoate (n-C14:1) in the cytosol. Fatty-acyl-ACP hydrolase (EC 3.1.2.14), encoded by G_PA14_56600.
- Trans-Dec-2-enoyl-[acyl-carrier protein] <=> Cis-dec-3-enoyl-[acyl-carrier protein] (n-C10:1) in the cytosol. Trans-2-decenoyl-ACP isomerase (EC 4.2.1.59, 5.3.3.14), encoded by G_PA14_43680.
- Cis-dec-3-enoyl-[acyl-carrier protein] (n-C10:1) + H+ + Malonyl-[acyl-carrier protein] => 3-oxo-cis-dodec-5-enoyl-[acyl-carrier protein] + Acyl carrier protein + CO2 in the cytosol. 3-oxoacyl-[acyl-carrier-protein] synthase (n-C12:1) (EC 2.3.1.41), encoded by G_PA14_43690.
- 3-oxo-cis-dodec-5-enoyl-[acyl-carrier protein] + H+ + NADPH => (R)-3-hydroxy-cis-dodec-5-enoyl-[acyl-carrier protein] + NADP+ in the cytosol. 3-oxoacyl-[acyl-carrier-protein] reductase (n-C12:1) (EC 1.1.1.100), encoded by G_PA14_25660.
- (R)-3-hydroxy-cis-dodec-5-enoyl-[acyl-carrier protein] => H2O + Trans-3-cis-5-dodecenoyl-[acyl-carrier protein] in the cytosol. 3-hydroxyacyl-[acyl-carrier-protein] dehydratase (n-C12:1) (EC 4.2.1.61, 4.2.1.59), encoded by G_PA14_17190.
- H+ + NADH + Trans-3-cis-5-dodecenoyl-[acyl-carrier protein] => Cis-dodec-5-enoyl-[acyl-carrier protein] (n-C12:1) + NAD+ in the cytosol. Enoyl-[acyl-carrier-protein] reductase (NADH) (n-C12:1) (EC 1.3.1.9, 1.3.1.44), encoded by G_PA14_25900.
- Cis-dodec-5-enoyl-[acyl-carrier protein] (n-C12:1) + H+ + Malonyl-[acyl-carrier protein] => 3-oxo-cis-myristol-7-eoyl-[acyl-carrier protein] + Acyl carrier protein + CO2 in the cytosol. 3-oxoacyl-[acyl-carrier-protein] synthase (n-C14:1) (EC 2.3.1.41), encoded by G_PA14_43690.
- 3-oxo-cis-myristol-7-eoyl-[acyl-carrier protein] + H+ + NADPH => (R)-3-hydroxy-cis-myristol-7-eoyl-[acyl-carrier protein] + NADP+ in the cytosol. 3-oxoacyl-[acyl-carrier-protein] reductase (n-C14:1) (EC 1.1.1.100), encoded by G_PA14_25660.
- (R)-3-hydroxy-cis-myristol-7-eoyl-[acyl-carrier protein] => H2O + Trans-3-cis-7-myristoleoyl-[acyl-carrier protein] in the cytosol. 3-hydroxyacyl-[acyl-carrier-protein] dehydratase (n-C14:1) (EC 4.2.1.61, 4.2.1.59), encoded by G_PA14_17190.
- H+ + NADH + Trans-3-cis-7-myristoleoyl-[acyl-carrier protein] => NAD+ + Cis-tetradec-7-enoyl-[acyl-carrier protein] (n-C14:1) in the cytosol. Enoyl-[acyl-carrier-protein] reductase (NADH) (n-C14:1) (EC 1.3.1.9, 1.3.1.10), encoded by G_PA14_41170.
- 2 D-Alanine + ATP <=> ADP + D-Alanyl-D-alanine + H+ + Phosphate in the cytosol. D-alanine-D-alanine ligase (reversible) (EC 6.3.2.4), encoded by G_PA14_57320 or G_PA14_09600.
- D-Alanyl-D-alanine + ATP + UDP-N-acetylmuramoyl-L-alanyl-D-gamma-glutamyl-meso-2,6-diaminopimelate => ADP + H+ + Phosphate + UDP-N-acetylmuramoyl-L-alanyl-D-glutamyl-meso-2,6-diaminopimeloyl-D-alanyl-D-alanine in the cytosol. UDP-N-acetylmuramoyl-L-alanyl-D-glutamyl-meso-2,6-diaminopimeloyl-D-alanyl-D-alanine synthetase (EC 6.3.2.10), encoded by G_PA14_57390.
- Undecaprenyl phosphate + UDP-N-acetylmuramoyl-L-alanyl-D-glutamyl-meso-2,6-diaminopimeloyl-D-alanyl-D-alanine => Undecaprenyl-diphospho-N-acetylmuramoyl-L-alanyl-D-glutamyl-meso-2,6-diaminopimeloyl-D-alanyl-D-alanine + UMP in the cytosol. Phospho-N-acetylmuramoyl-pentapeptide-transferase (meso-2,6-diaminopimelate) (EC 2.7.8.13), encoded by G_PA14_57380.
- UDP-N-acetyl-D-glucosamine + Undecaprenyl-diphospho-N-acetylmuramoyl-L-alanyl-D-glutamyl-meso-2,6-diaminopimeloyl-D-alanyl-D-alanine => H+ + Undecaprenyl-diphospho-N-acetylmuramoyl-(N-acetylglucosamine)-L-ala-D-glu-meso-2,6-diaminopimeloyl-D-ala-D-ala + UDP in the cytosol. UDP-N-acetylglucosamine-N-acetylmuramyl-(pentapeptide)pyrophosphoryl-undecaprenol N-acetylglucosamine transferase (EC 2.4.1.227), encoded by G_PA14_57340.
- Ethanolamine => Acetaldehyde + Ammonium in the cytosol. Ethanolamine ammonia-lyase (EC 4.3.1.7), encoded by G_PA14_11770 and G_PA14_11760.
- ATP [cytosol] + CoA [cytosol] + Decanoate (n-C10:0) [periplasm] + H+ [periplasm] => AMP [cytosol] + Decanoyl-CoA (n-C10:0CoA) [cytosol] + H+ [cytosol] + Diphosphate [cytosol]. Fatty-acid-CoA ligase (decanoate transport via vectoral Co-A coupling) (EC 6.2.1.-, 6.2.1.3), encoded by G_PA14_21370 or G_PA14_21340 or G_PA14_31470 or G_PA14_13110 or G_PA14_48600 or G_PA14_43610.
- Decanoyl-CoA (n-C10:0CoA) + H2O => CoA + Decanoate (n-C10:0) + H+ in the cytosol. Fatty-acid-CoA thioesterase (decanoate) (EC 3.1.2.2, 3.1.2.-), encoded by G_PA14_12870.
- ATP [cytosol] + CoA [cytosol] + Dodecanoate (n-C12:0) [periplasm] + H+ [periplasm] => AMP [cytosol] + Dodecanoyl-CoA (n-C12:0CoA) [cytosol] + H+ [cytosol] + Diphosphate [cytosol]. Fatty-acid-CoA ligase (dodecanoate transport via vectoral Co-A coupling) (EC 6.2.1.-, 6.2.1.3), encoded by G_PA14_21370 or G_PA14_21340 or G_PA14_31470 or G_PA14_13110 or G_PA14_48600 or G_PA14_43610.
- Dodecanoyl-CoA (n-C12:0CoA) + H2O => CoA + Dodecanoate (n-C12:0) + H+ in the cytosol. Fatty-acid-CoA thioesterase (dodecanoate) (EC 3.1.2.2, 3.1.2.-), encoded by G_PA14_12870.
- ATP [cytosol] + CoA [cytosol] + H+ [periplasm] + Tetradecanoate (n-C14:0) [periplasm] => AMP [cytosol] + H+ [cytosol] + Diphosphate [cytosol] + Tetradecanoyl-CoA (n-C14:0CoA) [cytosol]. Fatty-acid-CoA ligase (tetradecanoate transport via vectoral Co-A coupling) (EC 6.2.1.-, 6.2.1.3), encoded by G_PA14_21370 or G_PA14_21340 or G_PA14_31470 or G_PA14_13110 or G_PA14_48600 or G_PA14_43610.
- H2O + Tetradecanoyl-CoA (n-C14:0CoA) => CoA + H+ + Tetradecanoate (n-C14:0) in the cytosol. Fatty-acid-CoA thioesterase (tetradecanoate) (EC 3.1.2.2, 3.1.2.-), encoded by G_PA14_12870.
- ATP [cytosol] + CoA [cytosol] + H+ [periplasm] + Tetradecenoate (n-C14:1) [periplasm] => AMP [cytosol] + H+ [cytosol] + Diphosphate [cytosol] + Tetradecenoyl-CoA (n-C14:1CoA) [cytosol]. Fatty-acid-CoA ligase (tetradecenoate transport via vectoral Co-A coupling) (EC 6.2.1.-, 6.2.1.3), encoded by G_PA14_21370 or G_PA14_21340 or G_PA14_31470 or G_PA14_13110 or G_PA14_48600 or G_PA14_43610.
- H2O + Tetradecenoyl-CoA (n-C14:1CoA) => CoA + H+ + Tetradecenoate (n-C14:1) in the cytosol. Fatty-acid-CoA thioesterase (tetradecenoate) (EC 3.1.2.-), encoded by G_PA14_12870.
- ATP [cytosol] + CoA [cytosol] + H+ [periplasm] + Hexadecanoate (n-C16:0) [periplasm] => AMP [cytosol] + H+ [cytosol] + Palmitoyl-CoA (n-C16:0CoA) [cytosol] + Diphosphate [cytosol]. Fatty-acid-CoA ligase (hexadecanoate transport via vectoral Co-A coupling) (EC 6.2.1.-, 6.2.1.3), encoded by G_PA14_21370 or G_PA14_21340 or G_PA14_31470 or G_PA14_13110 or G_PA14_48600 or G_PA14_43610.
- H2O + Palmitoyl-CoA (n-C16:0CoA) => CoA + H+ + Hexadecanoate (n-C16:0) in the cytosol. Fatty-acid-CoA thioesterase (hexadecanoate) (EC 3.1.2.2, 3.1.2.22, 3.1.2.-), encoded by G_PA14_67510 or G_PA14_12870.
- ATP [cytosol] + CoA [cytosol] + H+ [periplasm] + Hexadecenoate (n-C16:1) [periplasm] => AMP [cytosol] + H+ [cytosol] + Hexadecenoyl-CoA (n-C16:1CoA) [cytosol] + Diphosphate [cytosol]. Fatty-acid-CoA ligase (hexadecenoate transport via vectoral Co-A coupling) (EC 6.2.1.-, 6.2.1.3), encoded by G_PA14_21370 or G_PA14_21340 or G_PA14_31470 or G_PA14_13110 or G_PA14_48600 or G_PA14_43610.
- H2O + Hexadecenoyl-CoA (n-C16:1CoA) => CoA + H+ + Hexadecenoate (n-C16:1) in the cytosol. Fatty-acid-CoA thioesterase (hexadecenoate) (EC 3.1.2.-), encoded by G_PA14_12870.
- ATP [cytosol] + CoA [cytosol] + H+ [periplasm] + Octadecanoate (n-C18:0) [periplasm] => AMP [cytosol] + H+ [cytosol] + Diphosphate [cytosol] + Stearoyl-CoA (n-C18:0CoA) [cytosol]. Fatty-acid-CoA ligase (octadecanoate transport via vectoral Co-A coupling) (EC 6.2.1.-, 6.2.1.3), encoded by G_PA14_21370 or G_PA14_21340 or G_PA14_31470 or G_PA14_13110 or G_PA14_48600 or G_PA14_43610.
- H2O + Stearoyl-CoA (n-C18:0CoA) => CoA + H+ + Octadecanoate (n-C18:0) in the cytosol. Fatty-acid-CoA thioesterase (octadecanoate) (EC 3.1.2.2, 3.1.2.-), encoded by G_PA14_12870.
- ATP [cytosol] + CoA [cytosol] + H+ [periplasm] + Octadecenoate (n-C18:1) [periplasm] => AMP [cytosol] + H+ [cytosol] + Octadecenoyl-CoA (n-C18:1CoA) [cytosol] + Diphosphate [cytosol]. Fatty-acid-CoA ligase (octadecenoate transport via vectoral Co-A coupling) (EC 6.2.1.-, 6.2.1.3), encoded by G_PA14_21370 or G_PA14_21340 or G_PA14_31470 or G_PA14_13110 or G_PA14_48600 or G_PA14_43610.
- H2O + Octadecenoyl-CoA (n-C18:1CoA) => CoA + H+ + Octadecenoate (n-C18:1) in the cytosol. Fatty-acid-CoA thioesterase (octadecenoate) (EC 3.1.2.-), encoded by G_PA14_12870.
- ATP [cytosol] + CoA [cytosol] + H+ [periplasm] + Hexanoate (n-C6:0) [periplasm] => AMP [cytosol] + H+ [cytosol] + Hexanoyl-CoA (n-C6:0CoA) [cytosol] + Diphosphate [cytosol]. Fatty-acid-CoA ligase (hexanoate transport via vectoral Co-A coupling) (EC 6.2.1.-, 6.2.1.3), encoded by G_PA14_21370 or G_PA14_21340 or G_PA14_31470 or G_PA14_13110 or G_PA14_48600 or G_PA14_43610.
- H2O + Hexanoyl-CoA (n-C6:0CoA) => CoA + H+ + Hexanoate (n-C6:0) in the cytosol. Fatty-acid-CoA thioesterase (hexanoate) (EC 3.1.2.-), encoded by G_PA14_12870.
- ATP [cytosol] + CoA [cytosol] + H+ [periplasm] + Octanoate (n-C8:0) [periplasm] => AMP [cytosol] + H+ [cytosol] + Octanoyl-CoA (n-C8:0CoA) [cytosol] + Diphosphate [cytosol]. Fatty-acid-CoA ligase (octanoate transport via vectoral Co-A coupling) (EC 6.2.1.-, 6.2.1.3), encoded by G_PA14_21370 or G_PA14_21340 or G_PA14_31470 or G_PA14_13110 or G_PA14_48600 or G_PA14_43610.
- H2O + Octanoyl-CoA (n-C8:0CoA) => CoA + H+ + Octanoate (n-C8:0) in the cytosol. Fatty-acid-CoA thioesterase (octanoate) (EC 3.1.2.-), encoded by G_PA14_12870.
- Acetyl-CoA + D-Glucosamine 1-phosphate => N-Acetyl-D-glucosamine 1-phosphate + CoA + H+ in the cytosol. Glucosamine-1-phosphate N-acetyltransferase (EC 2.3.1.157, 2.3.1.4, 2.7.7.23), encoded by G_PA14_73220.
- N-Acetyl-D-glucosamine 1-phosphate + H+ + UTP => Diphosphate + UDP-N-acetyl-D-glucosamine in the cytosol. UDP-N-acetylglucosamine diphosphorylase (EC 2.7.7.23, 2.3.1.157), encoded by G_PA14_73220.
- Phosphoenolpyruvate + UDP-N-acetyl-D-glucosamine => Phosphate + UDP-N-acetyl-3-O-(1-carboxyvinyl)-D-glucosamine in the cytosol. UDP-N-acetylglucosamine 1-carboxyvinyltransferase (EC 2.5.1.7), encoded by G_PA14_57810.
- H+ + NADPH + UDP-N-acetyl-3-O-(1-carboxyvinyl)-D-glucosamine => NADP+ + UDP-N-acetylmuramate in the cytosol. UDP-N-acetylenolpyruvoylglucosamine reductase (EC 1.3.1.98), encoded by G_PA14_25550.
- L-Alanine + ATP + UDP-N-acetylmuramate => ADP + H+ + Phosphate + UDP-N-acetylmuramoyl-L-alanine in the cytosol. UDP-N-acetylmuramoyl-L-alanine synthetase (EC 6.3.2.8), encoded by G_PA14_57330.
- ATP + D-Glutamate + UDP-N-acetylmuramoyl-L-alanine => ADP + H+ + Phosphate + UDP-N-acetylmuramoyl-L-alanyl-D-glutamate in the cytosol. UDP-N-acetylmuramoyl-L-alanyl-D-glutamate synthetase (EC 6.3.2.9), encoded by G_PA14_57370.
- Meso-2,6-Diaminoheptanedioate + ATP + UDP-N-acetylmuramoyl-L-alanyl-D-glutamate => ADP + H+ + Phosphate + UDP-N-acetylmuramoyl-L-alanyl-D-gamma-glutamyl-meso-2,6-diaminopimelate in the cytosol. UDP-N-acetylmuramoyl-L-alanyl-D-glutamyl-meso-2,6-diaminopimelate synthetase (EC 6.3.2.13), encoded by G_PA14_57410.
- UDP-N-acetyl-D-glucosamine + Undecaprenyl phosphate => UMP + Undecaprenyl diphospho N-acetyl-glucosamine in the cytosol. UDP-N-acetylglucosamine:undecaprenylphosphate N-acetylglucosamine -1-phosphate transferase (EC 2.4.1.-), encoded by G_PA14_23460.
- D-Glucose 1-phosphate + H+ + UTP => Diphosphate + UDPglucose in the cytosol. UTP-glucose-1-phosphate uridylyltransferase (irreversible) (EC 2.7.7.64, 2.7.7.9), encoded by G_PA14_38350.
- H2O + 2 NAD+ + UDPglucose => 3 H+ + 2 NADH + UDPglucuronate in the cytosol. UDPglucose 6-dehydrogenase (EC 1.1.1.22), encoded by G_PA14_18300 or G_PA14_38360.
- D-Fructose 6-phosphate + L-Glutamine => D-Glucosamine 6-phosphate + L-Glutamate in the cytosol. Glutamine-fructose-6-phosphate transaminase (EC 2.6.1.16), encoded by G_PA14_73170.
- D-Glucosamine 1-phosphate <=> D-Glucosamine 6-phosphate in the cytosol. Phosphoglucosamine mutase (EC 5.4.2.10), encoded by G_PA14_62840.
- D-Glutamate <=> L-Glutamate in the cytosol. Glutamate racemase (EC 5.1.1.3), encoded by G_PA14_61660.
- GDP + H+ + D-Mannose 1-phosphate => GDP-D-mannose + Phosphate in the cytosol. Mannose-1-phosphate guanylyltransferase (GDP) (EC 2.7.7.22, 2.7.7.13, 5.3.1.8), encoded by G_PA14_18380 or G_PA14_71970.
- GDP-D-mannose => GDP-4-dehydro-6-deoxy-D-mannose + H2O in the cytosol. GDP-D-mannose dehydratase (EC 4.2.1.47), encoded by G_PA14_71990.
- H2O + 1D-myo-Inositol 1-phosphate => Myo-Inositol + Phosphate in the cytosol. Myo-inositol 1-phosphatase (EC 3.1.3.25), encoded by G_PA14_14680.
- H2O + Undecaprenyl diphosphate => H+ + Phosphate + Undecaprenyl phosphate in the cytosol. Undecaprenyl-diphosphatase (EC 3.6.1.27), encoded by G_PA14_39190.
- DTTP + D-Glucose 1-phosphate + H+ => DTDPglucose + Diphosphate in the cytosol. Glucose-1-phosphate thymidylyltransferase (EC 2.7.7.24), encoded by G_PA14_68200.
- DTDPglucose => DTDP-4-dehydro-6-deoxy-D-glucose + H2O in the cytosol. DTDPglucose 4,6-dehydratase (EC 4.2.1.46), encoded by G_PA14_68170.
- DTDP-4-dehydro-6-deoxy-D-glucose => DTDP-4-dehydro-6-deoxy-L-mannose in the cytosol. DTDP-4-dehydrorhamnose 3,5-epimerase (EC 5.1.3.13), encoded by G_PA14_68210.
- DTDP-4-dehydro-6-deoxy-L-mannose + H+ + NADPH => DTDP-L-rhamnose + NADP+ in the cytosol. DTDP-4-dehydrorhamnose reductase (EC 1.1.1.133), encoded by G_PA14_68190 or G_PA14_11250.

Genes: G_PA14_17190, G_PA14_25660, G_PA14_25690, G_PA14_43690, G_PA14_46490, G_PA14_25670, G_PA14_57320, G_PA14_09600, G_PA14_41170, G_PA14_25900, G_PA14_11770, G_PA14_11760, G_PA14_56600, G_PA14_12870, G_PA14_67510, G_PA14_21370, G_PA14_21340, G_PA14_31470, G_PA14_13110, G_PA14_48600, G_PA14_43610, G_PA14_73220, G_PA14_38350, G_PA14_73170, G_PA14_61660, G_PA14_18380, G_PA14_71970, G_PA14_14680, G_PA14_57380, G_PA14_62840, G_PA14_43680, G_PA14_57410, G_PA14_57810, G_PA14_57340, G_PA14_57370, G_PA14_57330, G_PA14_25550, G_PA14_39190, G_PA14_57390, G_PA14_71990, G_PA14_23460, G_PA14_68170, G_PA14_68200, G_PA14_68210, G_PA14_68190, G_PA14_11250, G_PA14_18300, G_PA14_38360